# Mycolic acid biosynthesis - Pseudomonas putida H8234
KEGG pathway pput00074
Organism: Pseudomonas putida H8234 (Prokaryotes > Bacteria > other Gammaproteobacteria > Pseudomonas)
Derived from the reference map by orthology, which does not show that the pathway is active here.
Class: Metabolism > Lipid metabolism

Mycolic acids are alpha-alkyl, beta-hydroxy long-chain fatty acids, which are essential components of the cell walls of mycobacteria and related bacteria such as Nocardia and Rhodococcus. The structures of mycolic acids are composed of a meromycolic chain and an alpha-branch. Functional groups and carbon chain lengths vary depending on the genus, species and strain levels of bacteria. Corynebacteria also synthesize mycolic acids, called corynomycolic acids, which are shorter and less modified than mycobacterial mycolic acids. In mycobacteria, the biosynthetic pathway starts with de novo synthesis and elongation of fatty acids by FAS I and FAS II, respectively. FAS II products undergo further elongation, desaturation and modification to produce meromycolic acids, while carboxylation of very-long-chain acyl-CoA further elongated by FAS I yields carboxyacyl-CoA (alpha-branch). Mycolic beta-ketoester formed by condensation of the activated meromycolic chain and the carboxylated acyl chain, upon reduction, leads to the mature mycolate, TMM (trehalose monomycolate). Mycolyltransferase (Ag85) then catalyzes the transfer of a mycolate from TMM to the cell wall arabinogalactan and to other TMMs to form mAGP and TDM (trehalose dimycolate), respectively.

## Reactions
  Malonyl-CoA + Acyl-carrier protein => Malonyl-[acyl-carrier protein]. Malonyl-CoA + Acyl-carrier protein <=> CoA + Malonyl-[acyl-carrier protein] (R01626, EC 2.3.1.39). Catalysed by [acyl-carrier-protein] S-malonyltransferase: L483_07085.
  Apo-[acyl-carrier protein] => Acyl-carrier protein. CoA + Apo-[acyl-carrier protein] <=> Adenosine 3',5'-bisphosphate + Acyl-carrier protein (R01625, EC 2.7.8.7). Catalysed by enterobactin synthetase component D / holo-[acyl-carrier protein] synthase: L483_25515.

## Other genes on the map
  acpP (L483_07095): acyl carrier protein [K02078]
